Path2Models BMID000000141352: Biosynthesis of vancomycin group antibiotics
Organism: Eggerthella sp. (strain YY7918)
1 reaction and 2 genes.
The model assigns no subsystems; reactions are grouped by the KEGG pathway of their KEGG reaction, so a group may be only a fragment of its pathway. Arrows are two-way because the pipeline did not curate directions.

reaction | equation | compartment | EC | gene rule | PMID
dTDPglucose 4,6-hydro-lyase | H2O + dTDP-4-dehydro-6-deoxy-alpha-D-glucose <-> dTDP-alpha-D-glucose | intracellular | 4.2.1.46 | EGYY_09220 or EGYY_16610 | -